Vitamin B6 metabolism in Alistipes sp. Marseille-P2431 (metagenomic species pangenome msp_0637)
Subsystem of Gut microbiome atlas model msp_0637, a genome-scale metabolic model of Alistipes sp. Marseille-P2431 (metagenomic species pangenome msp_0637). It holds 4 reactions.
The model file names no subsystems; reactions are grouped by the subsystem or pathway that their identifiers have in BiGG, VMH, KEGG or MetaCyc, so a group may be only a fragment of its pathway.

1. ATP:pyridoxal 5'-phosphotransferase, EC 2.7.1.35
   ATP + Pyridoxal => ADP + Pyridoxal phosphate  (cytosol)

2. 4-phospho-D-erythronate:NAD+ 2-oxidoreductase, EC 1.1.1.290
   NAD + 4-Phosphoerythronate <=> NADH + H+ + 2-Oxo-3-hydroxy-4-phosphobutanoate  (cytosol)

3. O-Phospho-4-hydroxy-L-threonine:2-oxoglutarate aminotransferase, EC 2.6.1.52
   2-Oxoglutarate + 4-(Phosphonooxy)-threonine <=> L-Glutamate + 2-Oxo-3-hydroxy-4-phosphobutanoate  (cytosol)

4. pyridoxine 5'-phosphate synthase, EC 2.6.99.2
   1-deoxy-D-xylulose5-phosphate + 3-Amino-2-oxopropyl phosphate => 2 H2O + Phosphate + 2 H+ + Pyridoxine phosphate  (cytosol)